bin7.mdl (vicru93/Community-scale-metabolic-modelling-in-AD): Fatty acid elongation
Organism: an organism or community that the file does not name
7 reactions.
The model file names no subsystems; reactions are grouped by the subsystem or pathway that their identifiers have in BiGG, VMH, KEGG or MetaCyc, so a group may be only a fragment of its pathway.

- 2 NADPH + 3 H+ + Malonyl-CoA + Palmitoyl-CoA → H2O + 2 NADP + CoA + CO2 + strcoa in the cytosol. fatty-acyl-CoA synthase (n-C18:0CoA), no gene assigned. MetaNetX MNXR99405.
- H2O + (2E)-Hexadecenoyl-CoA → (S)-3-Hydroxyhexadecanoyl-CoA in the cytosol. (S)-3-Hydroxyhexadecanoyl-CoA hydro-lyase (EC 4.2.1.74, 4.2.1.17), no gene assigned. Rhea 31166; KEGG R04738; MetaNetX MNXR97892.
- (S)-3-Hydroxyhexadecanoyl-CoA + NAD → 3-Oxopalmitoyl-CoA + NADH + H+ in the cytosol. (S)-3-Hydroxyhexadecanoyl-CoA:NAD+ oxidoreductase (EC 1.1.1.211, 1.1.1.35), no gene assigned. Rhea 31162; KEGG R04737; MetaNetX MNXR100548.
- CoA + 3-Oxopalmitoyl-CoA → Acetyl-CoA + Myristoyl-CoA in the cytosol. myristoyl-CoA:acetylCoA C-myristoyltransferase (EC 2.3.1.155, 2.3.1.16), no gene assigned. Rhea 18164, 18163; KEGG R03991; MetaNetX MNXR95203.
- H2O + (2E)-Tetradecenoyl-CoA → (S)-3-Hydroxytetradecanoyl-CoA in the cytosol. (S)-3-Hydroxytetradecanoyl-CoA hydro-lyase (EC 4.2.1.74, 4.2.1.17), no gene assigned. Rhea 31174; KEGG R04740; MetaNetX MNXR97891.
- (S)-3-Hydroxytetradecanoyl-CoA + NAD → 3-Oxotetradecanoyl-CoA + NADH + H+ in the cytosol. (S)-3-Hydroxytetradecanoyl-CoA:NAD+ oxidoreductase (EC 1.1.1.211, 1.1.1.35), no gene assigned. Rhea 31170; KEGG R04739; MetaNetX MNXR100547.
- CoA + 3-Oxotetradecanoyl-CoA → Acetyl-CoA + Lauroyl-CoA in the cytosol. Lauroyl-CoA:acetyl-CoA C-acyltransferase (EC 2.3.1.16), no gene assigned. Rhea 31094; KEGG R03858; MetaNetX MNXR95201.